Citric Acid Cycle in an organism or community that the file does not name
Subsystem of SRR9220011.asm1 (Gibbons-Lab/2021_microbiome_course_data), a genome-scale metabolic model of an organism or community that the file does not name. It holds 19 reactions and 40 genes.
The model file names no subsystems; reactions are grouped by the subsystem or pathway that their identifiers have in BiGG, VMH, KEGG or MetaCyc, so a group may be only a fragment of its pathway.

reaction | equation | compartment | EC | gene rule | PMID
AKGDb: Oxoglutarate dehydrogenase (dihydrolipoamide S-succinyltransferase) | Coenzyme A + S Succinyldihydrolipoamide => Dihydrolipoamide + Succinyl-CoA | cytosol | 2.3.1.61 | k141_9_160 | -
SUCOAS: Succinyl-CoA synthetase (ADP-forming) | ATP + Coenzyme A + Succinate <=> ADP + Phosphate + Succinyl-CoA | cytosol | 6.2.1.5 | k141_73_4 or k141_9_158 or (k141_9_158 and k141_9_159) | -
FRD | Flavin adenine dinucleotide reduced + Fumarate => Flavin adenine dinucleotide oxidized + Succinate | cytosol | 1.3.5.1 | (k141_9_162 and k141_9_163) or (k141_43_45 and k141_43_46 and k141_43_48) | -
FRD3: Fumarate reductase | 2-Demethylmenaquinol 8 + Fumarate => 2-Demethylmenaquinone 8 + Succinate | cytosol | 1.3.99.1 | k141_9_163 or (k141_9_162 and k141_9_163) or (k141_43_45 and k141_43_46 and k141_43_47 and k141_43_48) or (k141_9_162 and k141_9_163 and k141_9_164 and k141_9_165) | -
FUM: Fumarase | Fumarate + H2O <=> L-Malate | cytosol | 4.2.1.2 | k141_129_1 or k141_258_1 or k141_38_17 or k141_38_18 or k141_43_79 or (k141_38_18 and k141_43_79) | -
MDH: Malate dehydrogenase | L-Malate + Nicotinamide adenine dinucleotide <=> H+ + Nicotinamide adenine dinucleotide - reduced + Oxaloacetate | cytosol | 1.1.1.299, 1.1.1.37 | k141_227_38 or k141_241_30 | -
CS: Citrate synthase | Acetyl-CoA + H2O + Oxaloacetate => Citrate + Coenzyme A + H+ | cytosol | 2.3.3.1, 2.3.3.16, 2.3.3.3 | k141_9_167 | -
ACONT: Aconitate hydratase | Citrate <=> Isocitrate | cytosol | 4.2.1.3 | k141_23_38 or k141_23_39 or k141_251_19 or k141_274_22 | -
ACONTb: Aconitase (half-reaction B, Isocitrate hydro-lyase) | Cis-Aconitate + H2O <=> Isocitrate | cytosol | 4.2.1.3 | k141_23_39 or k141_251_19 or k141_274_22 or k141_9_110 | -
ICDHyr: Isocitrate dehydrogenase (NADP) | Isocitrate + Nicotinamide adenine dinucleotide phosphate <=> 2-Oxoglutarate + CO2 + Nicotinamide adenine dinucleotide phosphate - reduced | cytosol | 1.1.1.42 | k141_217_5 | -
AKGDH: 2-Oxogluterate dehydrogenase | 2-Oxoglutarate + Coenzyme A + Nicotinamide adenine dinucleotide => CO2 + Nicotinamide adenine dinucleotide - reduced + Succinyl-CoA | cytosol | 1.2.1.52, 1.2.4.2, 1.8.1.4, 2.3.1.61 | (k141_251_21 and k141_3_69) or (k141_9_160 and k141_9_161) or (k141_251_21 and k141_9_160 and k141_9_161) or (k141_268_3 and k141_9_160 and k141_9_161) | -
KGD2: MNXR84838 | 2-Oxoglutarate + Coenzyme A + 2 Oxidized ferredoxin => CO2 + 2 Reduced ferredoxin + H+ + Succinyl-CoA | cytosol | - | k141_9_161 | -
OXGDC: 2 oxoglutarate decarboxylase | 2-Oxoglutarate + H+ => CO2 + Succinic semialdehyde | cytosol | 4.1.1.71 | k141_106_80 or k141_219_3 or k141_9_161 | -
ACONTa: Aconitase (half-reaction A, Citrate hydro-lyase) | Citrate <=> Cis-Aconitate + H2O | cytosol | 4.2.1.3 | k141_23_39 or k141_251_19 or k141_274_22 or k141_9_110 | -
CITL: Citrate lyase | Citrate => Acetate + Oxaloacetate | cytosol | 4.1.3.6 | (k141_193_13 and k141_193_14) or (k141_193_12 and k141_193_13 and k141_193_14) or (k141_193_12 and k141_193_13 and k141_193_14 and k141_193_15) | -
MDH2: Malate dehydrogenase (ubiquinone 8 as acceptor) | L-Malate + Ubiquinone-8 => Oxaloacetate + Ubiquinol-8 | cytosol | - | k141_106_20 | -
MDH3: Malate dehydrogenase (menaquinone 8 as acceptor) | L-Malate + Menaquinone 8 => Menaquinol 8 + Oxaloacetate | cytosol | - | k141_106_20 | -
FRD2: Fumarate reductase | Fumarate + Menaquinol 8 => Menaquinone 8 + Succinate | cytosol | - | k141_9_163 or (k141_9_162 and k141_9_163) or (k141_43_45 and k141_43_46 and k141_43_47 and k141_43_48) or (k141_9_162 and k141_9_163 and k141_9_164 and k141_9_165) | -
SUCD1: Succinate dehydrogenase | Flavin adenine dinucleotide reduced + Fumarate => Flavin adenine dinucleotide oxidized + Succinate | cytosol | 1.3.5.1 | k141_226_45 or k141_24_4 or k141_25_34 or (k141_9_162 and k141_9_163) or (k141_43_45 and k141_43_46 and k141_43_48) or (k141_9_162 and k141_9_163 and k141_9_164 and k141_9_165) | -

Genes: k141_23_38, k141_23_39, k141_251_19, k141_274_22, k141_9_110, k141_251_21, k141_3_69, k141_9_160, k141_9_161, k141_268_3, k141_193_13, k141_193_14, k141_193_12, k141_193_15, k141_9_167, k141_9_162, k141_9_163, k141_43_45, k141_43_46, k141_43_48, k141_43_47, k141_9_164, k141_9_165, k141_129_1, k141_258_1, k141_38_17, k141_38_18, k141_43_79, k141_217_5, k141_227_38, k141_241_30, k141_106_20, k141_106_80, k141_219_3, k141_226_45, k141_24_4, k141_25_34, k141_73_4, k141_9_158, k141_9_159